One subsystem of Mannheimia succiniciproducens MBEL55E SEED model (ModelSEED/ProjectNotebooks), a genome-scale metabolic model of [Mannheimia] succiniciproducens MBEL55E: 32 reactions and 13 genes.

reaction | equation | compartment | EC | gene rule | PMID
(3R)-3-Hydroxydecanoyl-[acyl-carrier-protein]:NADP+ oxidoreductase | NADP + (R)-3-Hydroxydecanoyl-[acyl-carrier protein] <-> NADPH + H+ + 3-oxodecanoyl-acp | cytosol | 1.1.1.100 | peg.1761 or peg.2021 | -
(3R)-3-Hydroxybutanoyl-[acyl-carrier-protein] hydro-lyase | (R)-3-Hydroxydecanoyl-[acyl-carrier protein] <-> H2O + (2E)-Decenoyl-[acp] | cytosol | 2.3.1.85 | peg.1122 or peg.436 | -
Decanoyl-[acyl-carrier protein]:malonyl-CoA | NADH + H+ + (2E)-Decenoyl-[acp] -> NAD + Decanoyl-ACP | cytosol | 1.3.1.9 | peg.1376 | -
Decanoyl-[acyl-carrier protein]:malonyl-[acyl-carrier-protein] | H+ + Decanoyl-ACP + Malonyl-acyl-carrierprotein- -> CO2 + 3-oxododecanoyl-acp + ACP | cytosol | 2.3.1.41 | peg.1496 or (peg.1758 and peg.1759) | -
(3R)-3-Hydroxydodecanoyl-[acyl-carrier-protein]:NADP+ oxidoreductase | NADP + D-3-Hydroxydodecanoyl-[acp] <-> NADPH + H+ + 3-oxododecanoyl-acp | cytosol | 1.1.1.100 | peg.1761 or peg.2021 | -
acetyl-CoA:[acyl-carrier-protein] S-acetyltransferase | Acetyl-CoA + ACP <-> CoA + Acetyl-ACP | cytosol | 2.3.1.38 | peg.1758 and peg.1759 | -
Acyl-[acyl-carrier-protein]:malonyl-[acyl-carrier-protein] | H+ + Malonyl-acyl-carrierprotein- + Acetyl-ACP -> CO2 + Acetoacetyl-ACP + ACP | cytosol | 2.3.1.41 | peg.1496 or (peg.1758 and peg.1759) | -
(3R)-3-Hydroxybutanoyl-[acyl-carrier protein]:NADP+ oxidoreductase | NADP + (R)-3-Hydroxybutanoyl-[acyl-carrier protein] <-> NADPH + H+ + Acetoacetyl-ACP | cytosol | 1.1.1.100 | peg.1761 or peg.2021 | -
malonyl-ACP:[acyl-carrier-protein] transferase | Malonyl-CoA + ACP <-> CoA + Malonyl-acyl-carrierprotein- | cytosol | 2.3.1.0 | peg.1760 | -
butyryl-[acyl-carrier protein]:malonyl-[acyl-carrier-protein] | H+ + Butyryl-ACP + Malonyl-acyl-carrierprotein- -> CO2 + 3-Oxohexanoyl-[acp] + ACP | cytosol | 2.3.1.41 | peg.1496 or (peg.1758 and peg.1759) | -
(3R)-3-Hydroxyhexanoyl-[acyl-carrier-protein]:NADP+ oxidoreductase | NADP + D-3-Hydroxyhexanoyl-[acp] <-> NADPH + H+ + 3-Oxohexanoyl-[acp] | cytosol | 1.1.1.100 | peg.1761 or peg.2021 | -
Tetradecanoyl-[acyl-carrier protein]:malonyl-[acyl-carrier-protein] | H+ + Myristoyl-ACP + Malonyl-acyl-carrierprotein- -> CO2 + 3-oxohexadecanoyl-acp + ACP | cytosol | 2.3.1.41 | peg.1496 or (peg.1758 and peg.1759) | -
(3R)-3-Hydroxypalmitoyl-[acyl-carrier-protein]:NADP+ oxidoreductase | NADP + R-3-hydroxypalmitoyl-acyl-carrierprotein- <-> NADPH + H+ + 3-oxohexadecanoyl-acp | cytosol | 1.1.1.100 | peg.1761 or peg.2021 | -
hexanoyl-[acyl-carrier protein]:malonyl-[acyl-carrier-protein] | H+ + Hexanoyl-ACP + Malonyl-acyl-carrierprotein- -> CO2 + 3-oxooctanoyl-acp + ACP | cytosol | 2.3.1.41 | peg.1496 or (peg.1758 and peg.1759) | -
(3R)-3-Hydroxyoctanoyl-[acyl-carrier-protein]:NADP+ oxidoreductase | NADP + (R)-3-Hydroxyoctanoyl-[acyl-carrier protein] <-> NADPH + H+ + 3-oxooctanoyl-acp | cytosol | 1.1.1.100 | peg.1761 or peg.2021 | -
dodecanoyl-[acyl-carrier-protein]:malonyl-[acyl-carrier-protein] | H+ + Dodecanoyl-ACP + Malonyl-acyl-carrierprotein- -> CO2 + 3-oxotetradecanoyl-acp + ACP | cytosol | 2.3.1.41 | peg.1496 or (peg.1758 and peg.1759) | -
(3R)-3-Hydroxytetradecanoyl-[acyl-carrier-protein]:NADP+ | NADP + HMA <-> NADPH + H+ + 3-oxotetradecanoyl-acp | cytosol | 1.1.1.100 | peg.1761 or peg.2021 | -
Octanoyl-[acyl-carrier protein]:malonyl-[acyl-carrier-protein] | H+ + Octanoyl-ACP + Malonyl-acyl-carrierprotein- -> CO2 + 3-oxodecanoyl-acp + ACP | cytosol | 2.3.1.41 | peg.1496 or (peg.1758 and peg.1759) | -
(3R)-3-Hydroxybutanoyl-[acyl-carrier-protein] hydro-lyase | D-3-Hydroxyhexanoyl-[acp] <-> H2O + (2E)-Hexenoyl-[acp] | cytosol | 2.3.1.85 | peg.1122 or peg.436 | -
Hexanoyl-[acyl-carrier protein]:malonyl-CoA | NADH + H+ + (2E)-Hexenoyl-[acp] -> NAD + Hexanoyl-ACP | cytosol | 1.3.1.9 | peg.1376 | -
(3R)-3-Hydroxypalmitoyl-[acyl-carrier-protein] hydro-lyase | R-3-hydroxypalmitoyl-acyl-carrierprotein- <-> H2O + (2E)-Hexadecenoyl-[acp] | cytosol | 2.3.1.85 | peg.1122 or peg.436 | -
Hexadecanoyl-[acyl-carrier protein]:malonyl-CoA | NADH + H+ + (2E)-Hexadecenoyl-[acp] -> NAD + hexadecanoyl-acp | cytosol | 1.3.1.9 | peg.1376 | -
(3R)-3-Hydroxybutanoyl-[acyl-carrier-protein] hydro-lyase | (R)-3-Hydroxybutanoyl-[acyl-carrier protein] <-> H2O + But-2-enoyl-[acyl-carrier protein] | cytosol | 4.2.1.58 | peg.1122 or peg.436 | -
Butyryl-[acyl-carrier protein]:malonyl-CoA | NADH + H+ + But-2-enoyl-[acyl-carrier protein] -> NAD + Butyryl-ACP | cytosol | 1.3.1.9 | peg.1376 | -
(3R)-3-Hydroxypalmitoyl-[acyl-carrier-protein] hydro-lyase | HMA <-> H2O + (2E)-Tetradecenoyl-[acp] | cytosol | 2.3.1.85 | peg.1122 or peg.436 | -
Tetradecanoyl-[acyl-carrier protein]:malonyl-CoA | NADH + H+ + (2E)-Tetradecenoyl-[acp] -> NAD + Myristoyl-ACP | cytosol | 1.3.1.9 | peg.1376 | -
(3R)-3-Hydroxybutanoyl-[acyl-carrier-protein] hydro-lyase | (R)-3-Hydroxyoctanoyl-[acyl-carrier protein] <-> H2O + (2E)-Octenoyl-[acp] | cytosol | 2.3.1.85 | peg.1122 or peg.436 | -
Octanoyl-[acyl-carrier protein]:malonyl-CoA | NADH + H+ + (2E)-Octenoyl-[acp] -> NAD + Octanoyl-ACP | cytosol | 1.3.1.9 | peg.1376 | -
(3R)-3-Hydroxybutanoyl-[acyl-carrier-protein] hydro-lyase | D-3-Hydroxydodecanoyl-[acp] <-> H2O + (2E)-Dodecenoyl-[acp] | cytosol | 2.3.1.85 | peg.1122 or peg.436 | -
Dodecanoyl-[acyl-carrier protein]:malonyl-CoA | NADH + H+ + (2E)-Dodecenoyl-[acp] -> NAD + Dodecanoyl-ACP | cytosol | 1.3.1.9 | peg.1376 | -
Acetyl-CoA:carbon-dioxide ligase (ADP-forming) | Acetyl-CoA + Carboxybiotin-carboxyl-carrier protein <-> Malonyl-CoA + Holo-[carboxylase] | cytosol | 6.4.1.2 | peg.1104 and peg.727 | -
biotin-carboxyl-carrier-protein:carbon-dioxide ligase (ADP-forming) | ATP + H2CO3 + Holo-[carboxylase] <-> ADP + Phosphate + H+ + Carboxybiotin-carboxyl-carrier protein | cytosol | 6.3.4.14 | peg.1680 and peg.732 | -

Genes: peg.1376, peg.1496, peg.1758, peg.1759, peg.1761, peg.2021, peg.1122, peg.436, peg.1104, peg.727, peg.1680, peg.732, peg.1760

Subsystem: Fatty Acid Biosynthesis FASII